De Novo Triacylglycerol Biosynthesis TG(20:0/22:5(7Z,10Z,13Z,16Z,19Z)/22:0) (PW135510)

Organism: Mus musculus
Category: Metabolic
Propagated by homology from PW020308

Reactions among these elements:
1. Dihydroxyacetone phosphate + NADH => Glycerol 3-phosphate + NAD; catalyst: Glycerol-3-phosphate dehydrogenase [NAD(+)], cytoplasmic (Gpd1)
2. Eicosanoyl-CoA + Glycerol 3-phosphate => Coenzyme A + LysoPA(20:0/0:0); catalyst: Glycerol-3-phosphate acyltransferase (Gpam)
3. LysoPA(20:0/0:0) + Clupanodonoyl-CoA => Coenzyme A + PA(20:0/22:5(7Z,10Z,13Z,16Z,19Z)); catalyst: 1-Acyl-sn-glycerol-3-phosphate acyltransferase (Agpat2)
4. PA(20:0/22:5(7Z,10Z,13Z,16Z,19Z)) + Water => DG(20:0/22:5(7Z,10Z,13Z,16Z,19Z)/0:0) + Phosphate; catalyst: Phosphatidate phosphatase (Lpin1)
5. DG(20:0/22:5(7Z,10Z,13Z,16Z,19Z)/0:0) + Docosanoyl-CoA => TG(20:0/22:5(7Z,10Z,13Z,16Z,19Z)/22:0) + Coenzyme A; catalyst: Diacylglycerol O-acyltransferase

Proteins:
Glycerol-3-phosphate dehydrogenase [NAD(+)], cytoplasmic (Gpd1, P13707)

Metabolites:
Clupanodonoyl-CoA; Coenzyme A; DG(20:0/22:5(7Z,10Z,13Z,16Z,19Z)/0:0); Dihydroxyacetone phosphate; Docosanoyl-CoA; Eicosanoyl-CoA; Glycerol 3-phosphate; Hydrogen Ion; LysoPA(20:0/0:0); NAD; NADH; PA(20:0/22:5(7Z,10Z,13Z,16Z,19Z)); Phosphate; TG(20:0/22:5(7Z,10Z,13Z,16Z,19Z)/22:0); Water

Description:
A triglyceride (TG, triacylglycerol, TAG, or triacylglyceride) is an ester derived from glycerol and three fatty acids. Triglycerides are the main constituents of body fat in humans and other animals, as well as vegetable fat. They are also present in the blood to enable the bidirectional transference of adipose fat and blood glucose from the liver, and are a major component of human skin oils. (Wikipedia) De novo biosynthesis of triglycerides is also known as the phosphatidic acid pathway, and it is mainly associated with the liver and adipose tissue. All membrane-localized enzymes are coloured dark green in the image. First, dihydroxyacetone phosphate (or glycerone phosphate) from glycolysis is used by the cytosolic enzyme glycerol-3-phosphate dehydrogenase [NAD(+)] to synthesize sn-glycerol 3-phosphate. Second, the mitochondrial outer membrane enzyme glycerol-3-phosphate acyltransferase esterifies an acyl-group to the sn-1 position of sn-glycerol 3-phosphate to form 1-acyl-sn-glycerol 3-phosphate (lysophosphatidic acid or LPA). The next three steps are localized to the endoplasmic reticulum membrane. The enzyme 1-acyl-sn-glycerol-3-phosphate acyltransferase converts LPA into phosphatidic acid (1,2-diacyl-sn-glycerol 3-phosphate) by esterifying an acyl-group to the sn-2 position of the glycerol backbone. Next, magnesium-dependent phosphatidate phosphatase catalyzes the conversion of phosphatidic acid into diacylglycerol. Last, the enzyme diacylglycerol O-acyltransferase synthesizes triacylglycerol from diacylglycerol and a fatty acyl-CoA.